De Novo Triacylglycerol Biosynthesis TG(18:3(9Z,12Z,15Z)/20:3(8Z,11Z,14Z)/24:0) (SMP0091205, PW092225)

Organism: Rattus norvegicus
Category: Metabolic

Reactions and transport
1. NADH + Dihydroxyacetone phosphate + Hydrogen Ion => NAD + Glycerol 3-phosphate; catalysed by Glycerol-3-phosphate dehydrogenase [NAD(+)], cytoplasmic (Gpd1l)
2. alpha-Linolenoyl-CoA + Glycerol 3-phosphate => Coenzyme A + LPA(18:3(9Z,12Z,15Z)/0:0); catalysed by Glycerol-3-phosphate acyltransferase 2, mitochondrial (Gpat2)
3. Transport: LPA(18:3(9Z,12Z,15Z)/0:0) [Mitochondrial Outer Membrane] => LPA(18:3(9Z,12Z,15Z)/0:0) [Endoplasmic Reticulum Membrane]
4. Dihomo-gamma-Linolenoyl-CoA + LPA(18:3(9Z,12Z,15Z)/0:0) => Coenzyme A + PA(18:3(9Z,12Z,15Z)/20:3(8Z,11Z,14Z)); catalysed by 1-acylglycerol-3-phosphate O-acyltransferase 1
5. Water + PA(18:3(9Z,12Z,15Z)/20:3(8Z,11Z,14Z)) => DG(18:3(9Z,12Z,15Z)/20:3(8Z,11Z,14Z)/0:0) + Phosphate; catalysed by Lipin 2
6. DG(18:3(9Z,12Z,15Z)/20:3(8Z,11Z,14Z)/0:0) + Tetracosanoyl-CoA => Coenzyme A + TG(18:3(9Z,12Z,15Z)/20:3(8Z,11Z,14Z)/24:0); catalysed by Diacylglycerol O-acyltransferase (Dgat1)

Linked pathways
Glycolysis via Dihydroxyacetone phosphate

Proteins
Glycerol-3-phosphate dehydrogenase [NAD(+)] (Gpd1l, D3ZAP9); Glycerol-3-phosphate acyltransferase 2, mitochondrial (Gpat2, D3ZI76); 1-acylglycerol-3-phosphate O-acyltransferase 1; Lipin 2; Diacylglycerol O-acyltransferase 1 (Dgat1, Q9ERM3)

Metabolites
Coenzyme A; DG(18:3(9Z,12Z,15Z)/20:3(8Z,11Z,14Z)/0:0); Dihomo-gamma-Linolenoyl-CoA; Dihydroxyacetone phosphate; Glycerol 3-phosphate; Hydrogen Ion; LPA(18:3(9Z,12Z,15Z)/0:0); NAD; NADH; PA(18:3(9Z,12Z,15Z)/20:3(8Z,11Z,14Z)); Phosphate; TG(18:3(9Z,12Z,15Z)/20:3(8Z,11Z,14Z)/24:0); Tetracosanoyl-CoA; Water; alpha-Linolenoyl-CoA

Summary
A triglyceride (TG, triacylglycerol, TAG, or triacylglyceride) is an ester derived from glycerol and three fatty acids. Triglycerides are the main constituents of body fat in humans and other animals, as well as vegetable fat. They are also present in the blood to enable the bidirectional transference of adipose fat and blood glucose from the liver, and are a major component of human skin oils (Wikipedia). De novo biosynthesis of triglycerides is also known as the phosphatidic acid pathway, and it is mainly associated with the liver and adipose tissue. All membrane-localized enzymes are coloured dark green in the image. First, dihydroxyacetone phosphate (or glycerone phosphate) from glycolysis is used by the cytosolic enzyme glycerol-3-phosphate dehydrogenase [NAD(+)] to synthesize sn-glycerol 3-phosphate. Second, the mitochondrial outer membrane enzyme glycerol-3-phosphate acyltransferase esterifies an acyl-group to the sn-1 position of sn-glycerol 3-phosphate to form 1-acyl-sn-glycerol 3-phosphate (lysophosphatidic acid or LPA). The next three steps are localized to the endoplasmic reticulum membrane. The enzyme 1-acyl-sn-glycerol-3-phosphate acyltransferase converts LPA into phosphatidic acid (1,2-diacyl-sn-glycerol 3-phosphate) by esterifying an acyl-group to the sn-2 position of the glycerol backbone. Next, magnesium-dependent phosphatidate phosphatase catalyzes the conversion of phosphatidic acid into diacylglycerol. Last, the enzyme diacylglycerol O-acyltransferase synthesizes triacylglycerol from diacylglycerol and a fatty acyl-CoA.